No description (dengxiao01/model_contorl): Reactions with no subsystem (part 2 of 2)
Organism: Drosophila melanogaster
288 reactions and 472 genes.

reaction | equation | compartment | EC | gene rule | PMID
mnxr148340 | acetyl-CoA + 2-arylethylamine ⇌ N-acetyl-2-arylethylamine + CoA | generic compartment 1 | 2.3.1.87 | AANATL2;aaNAT2;CG9486 or AANAT1;Dat;NAT1;CG3318 | -
mnxr165721 | L-lysyl-[alpha-tubulin] + acetyl-CoA ⇌ N(6)-acetyl-L-lysyl-[alpha-tubulin] + CoA | generic compartment 1 | 2.3.1.108 | Atat [CG3967] or lky [CG17003] | -
mnxr169522 | N-terminal L-methionyl-L-leucyl-[protein] + acetyl-CoA ⇌ N-terminal N(alpha)-acetyl-L-methionyl-L-leucyl-[protein] + CoA | generic compartment 1 | 2.3.1.256, 2.3.1.258 | san;span;CG12352 | -
mnxr169524 | N-terminal L-methionyl-L-phenylalanyl-[protein] + acetyl-CoA ⇌ N-terminal N(alpha)-acetyl-L-methionyl-L-phenylalanyl-[protein] + CoA | generic compartment 1 | 2.3.1.256, 2.3.1.258 | san;span;CG12352 | -
mnxr169525 | N-terminal L-methionyl-L-tyrosyl-[protein] + acetyl-CoA ⇌ N-terminal N(alpha)-acetyl-L-methionyl-L-tyrosyl-[protein] + CoA | generic compartment 1 | 2.3.1.256, 2.3.1.258 | san;span;CG12352 | -
mnxr169527 | N-terminal L-methionyl-L-alanyl-[protein] + acetyl-CoA ⇌ N-terminal N(alpha)-acetyl-L-methionyl-L-alanyl-[protein] + CoA | generic compartment 1 | 2.3.1.258 | san;span;CG12352 | -
mnxr169528 | N-terminal N(alpha)-acetyl-L-methionyl-L-seryl-[protein] + CoA ⇌ N-terminal L-methionyl-L-seryl-[protein] + acetyl-CoA | generic compartment 1 | 2.3.1.258 | san;span;CG12352 | -
mnxr169529 | N-terminal L-methionyl-L-valyl-[protein] + acetyl-CoA ⇌ N-terminal N(alpha)-acetyl-L-methionyl-L-valyl-[protein] + CoA | generic compartment 1 | 2.3.1.258 | san;span;CG12352 | -
mnxr169530 | N-terminal L-methionyl-L-threonyl-[protein] + acetyl-CoA ⇌ N-terminal N(alpha)-acetyl-L-methionyl-L-threonyl-[protein] + CoA | generic compartment 1 | 2.3.1.258 | san;span;CG12352 | -
mnxr169531 | N-terminal L-methionyl-L-lysyl-[protein] + acetyl-CoA ⇌ N-terminal N(alpha)-acetyl-L-methionyl-L-lysyl-[protein] + CoA | generic compartment 1 | 2.3.1.258 | san;span;CG12352 | -
mnxr169534 | N-terminal L-methionyl-[transmembrane protein] + acetyl-CoA ⇌ N-terminal N(alpha)-acetyl-L-methionyl-[transmembrane protein] + CoA | generic compartment 1 | 2.3.1.259 | Naa60;CG18177 | -
mnxr169677 | acetyl-CoA + dopamine ⇌ N-acetyl-dopamine + H(+) + CoA | generic compartment 1 | - | AANATL2;aaNAT2;CG9486 or AANAT1;Dat;NAT1;CG3318 | -
mnxr169684 | a cytidine in 18S rRNA + acetyl-CoA + ATP + H2O ⇌ an N(4)-acetylcytidine in 18S rRNA + ADP + CoA + phosphate | generic compartment 1 | - | l(1)G0020;CG1994 | -
mnxr170157 | a cytidine in tRNA + acetyl-CoA + ATP + H2O ⇌ an N(4)-acetylcytidine in tRNA + ADP + CoA + phosphate | generic compartment 1 | - | l(1)G0020;CG1994 | -
mnxr170907 | N-terminal L-glutamyl-L-glutamyl-L-glutamyl-[protein] + acetyl-CoA ⇌ N-terminal N-acetyl-L-glutamyl-L-glutamyl-L-glutamyl-[protein] + CoA | generic compartment 1 | - | Naa80;CG8481 | -
mnxr170908 | N-terminal L-aspartyl-L-aspartyl-L-aspartyl-[protein] + acetyl-CoA ⇌ N-terminal N-acetyl-L-aspartyl-L-aspartyl-L-aspartyl-[protein] + CoA | generic compartment 1 | - | Naa80;CG8481 | -
mnxr172513 | acetyl-CoA + 2-phenylethylamine ⇌ H(+) + N-(2-phenylethyl)acetamide + CoA | generic compartment 1 | 2.3.1.87 | AANATL2;aaNAT2;CG9486 or AANAT1;Dat;NAT1;CG3318 | -
mnxr194564 | acetyl-CoA + tyramine ⇌ H(+) + N-acetyltyramine + CoA | generic compartment 1 | - | AANATL2;aaNAT2;CG9486 or AANAT1;Dat;NAT1;CG3318 | -
mnxr194565 | acetyl-CoA + (2R)-1-(4-hydroxyphenyl)-2-aminoethanol ⇌ H(+) + N-acetyloctopamine + CoA | generic compartment 1 | - | AANATL2;aaNAT2;CG9486 or AANAT1;Dat;NAT1;CG3318 | -
mnxr194566 | acetyl-CoA + 5-methoxytryptamine ⇌ H(+) + melatonin + CoA | generic compartment 1 | 2.3.1.87 | AANATL2;aaNAT2;CG9486 or AANAT1;Dat;NAT1;CG3318 | -
mnxr194567 | acetyl-CoA + (R)-noradrenaline ⇌ N-acetylnoradrenaline + H(+) + CoA | generic compartment 1 | - | AANATL2;aaNAT2;CG9486 or AANAT1;Dat;NAT1;CG3318 | -
mnxr194571 | acetyl-CoA + tryptamine ⇌ H(+) + N-acetyltryptamine + CoA | generic compartment 1 | - | AANATL2;aaNAT2;CG9486 or AANAT1;Dat;NAT1;CG3318 | -
mnxr166219 | a (2E)-enoyl-[ACP] + NADPH ⇌ a 2,3-saturated acyl-[ACP] + NADP(+) | generic compartment 1 | 1.3.1.10, 1.3.1.104, 1.3.1.39 | CG16935 | -
mnxr166319 | 2 oxidized [cytochrome P450] + NADPH ⇌ 2 reduced [cytochrome P450] + NADP(+) | generic compartment 1 | 1.6.2.4 | Cpr;CG11567 | -
mnxr166958 | di-trans,poly-cis-dolichol + NADP(+) ⇌ di-trans,cis-polyprenol + NADPH | generic compartment 1 | 1.3.1.94 | CG7840 | -
mnxr168158 | 2 reduced + NADP(+) ⇌ 2 oxidized + NADPH | generic compartment 1 | 1.18.1.6 | dare;CG12390 | -
mnxr169659 | L-methionyl-[F-actin] + O2 + NADPH ⇌ L-methionyl-(R)-S-oxide-[F-actin] + NADP(+) + H2O | generic compartment 1 | 1.14.13.225 | Mical;CG33208 | -
mnxr169918 | a long-chain primary fatty alcohol + 2 NADP(+) + CoA ⇌ a long-chain fatty acyl-CoA + 2 NADPH | generic compartment 1 | 1.2.1.84 | CG5065 or CG8303 or CG8306 or wat;CG1443 | -
mnxr165735 | diphosphate + a long-chain fatty acyl-CoA + AMP ⇌ ATP + a long-chain fatty acid + CoA | generic compartment 1 | 6.2.1.3 | bgm;CG4501 or hll;BG:DS05899.1;dbb;CG4500 | -
mnxr167141 | a long-chain fatty acid + 1-O-alkylglycerone 3-phosphate ⇌ a long chain fatty alcohol + a 1-acylglycerone 3-phosphate | generic compartment 1 | 2.5.1.26 | ADPS;CG10253 | -
mnxr114140 | malonyl-CoA + a very-long-chain acyl-CoA ⇌ CO2 + a very-long-chain 3-oxoacyl-CoA + CoA | generic compartment 1 | 2.3.1.199 | eloF;CG16905 or Baldspot;l(3)01895;l(3)02281;l(3)04106;l(3)neo21;l(3)neo22;noa;CG3971 or ELOVL;CG2781 | -
mnxr114478 | pseudouridine + phosphate ⇌ psi-UMP + H2O | generic compartment 1 | 3.1.3.96 | Gs1l;CG15441 | -
mnxr116116 | 2 a phenolic donor + H2O2 ⇌ 2 a phenolic radical donor + 2 H2O | generic compartment 1 | 1.11.1.7 | Pxt;CG7660 or Pxd;HDC14047;PO;CG3477 or Pxn;CG12002 | -
mnxr121555 | UDP + a beta-D-galactosyl-(1->3)-N-acetyl-alpha-D-galactosaminyl derivative ⇌ UDP-alpha-D-galactose + an N-acetyl-alpha-D-galactosaminyl derivative | generic compartment 1 | 2.4.1.122 | C1GalTA;CG9520 | -
mnxr189980 | UDP + ganglioside GM1 (d18:1(4E)) ⇌ ganglioside GM2 (d18:1(4E)) + UDP-alpha-D-galactose | generic compartment 1 | 2.4.1.62 | brn;CG4934 | -
mnxr139799 | N(7)-methylguanosine + phosphate ⇌ N(7)-methyl-GMP + H2O | generic compartment 1 | 3.1.3.91 | cN-IIIB;CG3362 | -
mnxr149348 | ATP + a 2'-deoxyribonucleoside ⇌ ADP + a 2'-deoxyribonucleoside 5'-phosphate | generic compartment 1 | 2.7.1.145 | dnk;CG5452 | -
mnxr165395 | [DNA-directed RNA polymerase] + ATP ⇌ phospho-[DNA-directed RNA polymerase] + ADP | generic compartment 1 | 2.7.11.23 | Cdk12;CG7597 or Cdk1;cdc2;CG5363 or Cdk2;cdc2c;CG10498 or Cdk8;CG10572 | -
mnxr165396 | tRNA(Tyr) + ATP + L-tyrosine ⇌ diphosphate + AMP + L-Tyrosyl-tRNA(Tyr) | generic compartment 1 | 6.1.1.1 | TyrRS-m;Aats-tyr-m;CG16912 | -
mnxr165398 | a 1,2-diacyl-sn-glycero-3-phosphate + ADP ⇌ a 1,2-diacyl-sn-glycerol + ATP | generic compartment 1 | 2.7.1.107 | Dgk;DGK1;CG34361 or rdgA;DGK2;CG34344 or CG34384 | -
mnxr166506 | a 1,2-diacyl-sn-glycero-3-phosphate + H2O ⇌ a 1,2-diacyl-sn-glycerol + phosphate | generic compartment 1 | 3.1.3.4 | wun;CG8804 | -
mnxr166837 | 1D-myo-inositol 1,4,5-trisphosphate + a 1,2-diacyl-sn-glycerol ⇌ a 1,2-diacyl-sn-glycero-3-phospho-(1D-myo-inositol-4,5-bisphosphate) + H2O | generic compartment 1 | 3.1.4.11 | Plc21C;plc-21;CG4574 or norpA;PLC-beta;CG3620 | -
mnxr189811 | a 1,2-diacyl-sn-glycero-3-phospho-(1D-myo-inositol 4-phosphate) + phosphate ⇌ a 1,2-diacyl-sn-glycero-3-phospho-(1D-myo-inositol-4,5-bisphosphate) + H2O | generic compartment 1 | 3.1.3.36 | INPP5E;CG10426 | -
mnxr165412 | L-tyrosyl-[protein] + ATP ⇌ O-phospho-L-tyrosyl-[protein] + ADP | generic compartment 1 | 2.7.10.1, 2.7.10.2, 2.7.12.1, 2.7.12.2 | sev;HD-265;CG18085 or Abl;ABL-1;Dash;CG4032 or Ack-like;PR2;CG43741 or Ack;DACK;p145;CG14992 or Btk29A;Src2;Src29A;Tec29;CG8049 or Cad96Ca;HD-14;CG10244 or Doa;CG42320 or Dsor1;CG15793 or Dyrk2;smi35A;CG4551 or Dyrk3;CG40478 or Egfr;c-erbB;DER;top;CG10079 or FER;fps;Fps85D;HD-179;CG8874 or htl;FR1;Tk1;CG7223 or btl;FR2;HD-311;Tk2;CG32134 or hep;hem;MKK7;CG4353 or InR;dinr;Dir-a;Inr-a;CG18402 or hop;HD-160;CG1594 or Pitslre;CG4268 or mnb;CG7826 or Ror;CG4926 or Nrk;ROR2;CG4007 or drl;lio;CG17348 or dnt;CG17559 or Shark;Tk7;CG18247 or Src42A;Src41;TK5;CG44128 or Src64B;Src1;CG7524 or tor;CG1389 or Wee1;wee;CG4488 or Wsck;CG31127 | -
mnxr165423 | L-tyrosyl-[protein] + phosphate ⇌ O-phospho-L-tyrosyl-[protein] + H2O | generic compartment 1 | 3.1.3.48 | csw;CG3954 or Mkp3;CG14080 or MKP-4;CG14211 or eya;cli;CG9554 or Lar;CG10443 or stg;cdc25;CG1395 or primo-1;CG31311 or primo-2;CG31311 or PRL-1;BG:DS07473.3;PRL;CG4993 or Ptp10D;CG1817 or Ptp61F;CG9181 or Ptp69D;DPTP;CG10975 or Ptp99A;CG2005 or PTPMT1;Plip;CG10371 or ssh;CG6238 or twe;CG4965 | -
mnxr165457 | RNA(n) + ATP ⇌ RNA(n)-3'-adenine ribonucleotide + diphosphate | generic compartment 1 | 2.7.7.19 | Gld2;CG5732 or wisp;CG15737 or MTPAP;CG11418 or Trf4-1;CG11265 | -
mnxr165464 | 4 [Fe(II)cytochrome c] + O2 ⇌ 4 [Fe(III)cytochrome c] + 2 H2O | generic compartment 1 | 7.1.1.9 | mt:CoI;CoI or mt:CoII;COII or mt:CoIII;CoIII | -
mnxr165490 | aldehydo-D-glucose 6-phosphate ⇌ keto-D-fructose 6-phosphate | generic compartment 1 | 5.3.1.9 | Pgi;CG8251 | -
mnxr165503 | [G-protein-coupled receptor] + ATP ⇌ [G-protein-coupled receptor]-phosphate + ADP | generic compartment 1 | 2.7.11.16 | Gprk1;Gprk-1;CG40129 or Gprk2;Gprk-2;CG17998 | -
mnxr165525 | a 1,2-diacyl-sn-glycero-3-phospho-(1D-myo-inositol-3-phosphate) + H2O ⇌ a 1,2-diacyl-sn-glycero-3-phospho-(1D-myo-inositol) + phosphate | generic compartment 1 | 3.1.3.64 | Sac1;Sacm1l;CG9128 | -
mnxr165473 | CMP + a 1,2-diacyl-sn-glycero-3-phospho-(1D-myo-inositol) ⇌ a CDP-1,2-diacyl-sn-glycerol + myo-inositol | generic compartment 1 | 2.7.8.11 | Pis;CG9245 | -
mnxr165788 | CTP + a 1,2-diacyl-sn-glycero-3-phosphate ⇌ a CDP-1,2-diacyl-sn-glycerol + diphosphate | generic compartment 1 | 2.7.7.41 | Cds;CdsA;CG7962 or CG33331;CG3641 | -
mnxr166806 | CMP + a cardiolipin ⇌ a CDP-1,2-diacyl-sn-glycerol + 1,2-diacyl-sn-glycero-3-phospho-(1'-sn-glycerol) | generic compartment 1 | 2.7.8.41 | CLS;CG4774 | -
mnxr166915 | 1,2-diacyl-sn-glycero-3-phospho-(1'-sn-glycerol) + phosphate ⇌ 1,2-diacyl-sn-glycero-3-phospho-(1'-sn-glycero-3'-phosphate) + H2O | generic compartment 1 | 3.1.3.27 | PTPMT1;Plip;CG10371 | -
mnxr149878 | myo-inositol + phosphate ⇌ a myo-inositol phosphate + H2O | generic compartment 1 | 3.1.3.25 | CG15743 | -
mnxr170550 | a 1,2-diacyl-sn-glycero-3-phospho-(1D-myo-inositol 4-phosphate) + H2O ⇌ a 1,2-diacyl-sn-glycero-3-phospho-(1D-myo-inositol) + phosphate | generic compartment 1 | - | Sac1;Sacm1l;CG9128 | -
mnxr165559 | L-seryl-[tau protein] + ATP ⇌ O-phospho-L-seryl-[tau protein] + ADP | generic compartment 1 | 2.7.11.26 | gskt;CG31003 | -
mnxr165568 | a 1,2-diacyl-sn-glycero-3-phosphocholine + CoA ⇌ a 1-acyl-sn-glycero-3-phosphocholine + an acyl-CoA | generic compartment 1 | 2.3.1.23 | nes;nessy;CG9655 or LPCAT;CG32699 | -
mnxr165710 | a 1-acyl-sn-glycero-3-phosphocholine + H2O ⇌ sn-glycerol 3-phosphocholine + a fatty acid | generic compartment 1 | 3.1.1.5 | sws;CG2212 | -
mnxr166111 | an N-acylsphing-4-enine + H2O ⇌ sphing-4-enine + a fatty acid | generic compartment 1 | 3.5.1.23 | bwa;CG13969 or CDase;slab;CG1471 | -
mnxr166820 | a 1-acyl-sn-glycero-3-phosphoethanolamine + an acyl-CoA ⇌ a 1,2-diacyl-sn-glycero-3-phosphoethanolamine + CoA | generic compartment 1 | 2.3.1.n7 | nes;nessy;CG9655 | -
mnxr166511 | a 1,2-diacyl-sn-glycero-3-phospho-L-serine + ethanolamine ⇌ a 1,2-diacyl-sn-glycero-3-phosphoethanolamine + L-serine | generic compartment 1 | 2.7.8.29 | Pss;l(3)77CDf;ptdss1;CG4825 | -
mnxr166839 | a 1,2-diacyl-sn-glycero-3-phospho-L-serine + CoA ⇌ an acyl-CoA + a 1-acyl-sn-glycero-3-phospho-L-serine | generic compartment 1 | 2.3.1.n6 | nes;nessy;CG9655 | -
mnxr169431 | adenosine 3',5'-bisphosphate + an acyl-4'-phosphopantetheine ⇌ an acyl-CoA + H2O | generic compartment 1 | - | Fitm2;Fit2;Fitm;CG10671 | -
mnxr165573 | N(4)-{beta-D-GlcNAc-(1->2)-alpha-D-Man-(1->3)-[beta-D-GlcNAc-(1->2)-alpha-D-Man-(1->6)]-beta-D-Man-(1->4)-beta-D-GlcNAc-(1->4)-beta-D-GlcNAc}-L-asparaginyl-[protein] + GDP-beta-L-fucose ⇌ N(4)-{beta-D-GlcNAc-(1->2)-alpha-D-Man-(1->3)-[beta-D-GlcNAc-(1->2)-alpha-D-Man-(1->6)]-beta-D-Man-(1->4)-beta-D-GlcNAcl-(1->4)-[alpha-L-Fuc-(1->6)]-beta-D-GlcNAc}-L-asparaginyl-[protein] + GDP | generic compartment 1 | 2.4.1.68 | FucT6;CG2448 | -
mnxr165596 | an N-acylneuraminate 9-phosphate + phosphate ⇌ an N-acyl-D-mannosamine 6-phosphate + phosphoenolpyruvate + H2O | generic compartment 1 | 2.5.1.57 | NANS;Sas;CG5232 | -
mnxr166013 | N-acetylneuraminate + phosphate ⇌ N-acetyl-D-mannosamine + phosphoenolpyruvate + H2O | generic compartment 1 | 2.5.1.56 | NANS;Sas;CG5232 | -
mnxr165633 | L-glutamate 5-semialdehyde + an L-alpha-amino acid ⇌ a 2-oxocarboxylate + L-ornithine | generic compartment 1 | 2.6.1.13 | Oat;CG8782 | -
mnxr165638 | tRNA + a D-alpha-amino acid ⇌ a D-aminoacyl-tRNA + H2O | generic compartment 1 | 3.1.1.96 | Dtd;CG18643 | -
mnxr165668 | oxidized [electron-transfer flavoprotein] + a medium-chain 2,3-saturated fatty acyl-CoA ⇌ reduced [electron-transfer flavoprotein] + a medium-chain trans-(2E)-enoyl-CoA | generic compartment 1 | 1.3.8.7 | Mcad [CG12262] | -
mnxr165688 | RNA(n) + UTP ⇌ RNA(n)-3'-uridine ribonucleotide + diphosphate | generic compartment 1 | 2.7.7.52 | Tailor;CG1091 | -
mnxr165742 | N-terminal glycyl-[protein] + tetradecanoyl-CoA ⇌ N-tetradecanoylglycyl-[protein] + CoA | generic compartment 1 | 2.3.1.97 | Nmt;CG7436 | -
mnxr165772 | IMP + methylamine ⇌ H(+) + N(6)-methyl-AMP + H2O | generic compartment 1 | - | Ada;CG11994 | -
mnxr165804 | RX + glutathione ⇌ a halide anion + an S-substituted glutathione | generic compartment 1 | 2.5.1.18 | GstD1;GST;Gst1;GSTD1-1;CG10045 or GstD2;GSTD2-2;gstD21;CG4181 or GstD4;gstD23;GSTD4-4;CG11512 or GstD5;gstD24;GSTD5-5;CG12242 or GstD6;gstD25;GSTD6-6;CG4423 or GstD7;gstD26;GSTD7-7;CG4371 or GstE14;GSTD14-14;nobo;CG4688 or GstS1;GST2;GSTS1-1;CG8938 or GstZ1;CG9362 or GstZ2;CG9363 | -
mnxr165817 | guanosine(34) in tRNA + queuine ⇌ queuosine(34) in tRNA + guanine | generic compartment 1 | 2.4.2.64 | Tgt;CG4947 | -
mnxr165884 | L-glutamyl-tRNA(Gln) + L-glutamine + ATP + H2O ⇌ ADP + L-glutamate + L-Glutaminyl-tRNA(Gln) + phosphate | generic compartment 1 | 6.3.5.7 | gatA;CG6007 or GatB;CG5463 or GatC;CG33649 | -
mnxr166281 | tRNA(Glu) + ATP + L-glutamate ⇌ diphosphate + AMP + L-Glutamyl-tRNA(Glu) | generic compartment 1 | 6.1.1.17 | GluProRS;Aats-glupro;CG5394 | -
mnxr166071 | tRNA(Gln) + L-glutamine + ATP ⇌ diphosphate + AMP + L-Glutaminyl-tRNA(Gln) | generic compartment 1 | 6.1.1.18 | GlnRS;Aats-gln;CG10506 | -
mnxr165887 | [protein]-disulfide + [peroxiredoxin]-S-hydroxy-L-cysteine + ADP + phosphate ⇌ [protein]-dithiol + [peroxiredoxin]-S-hydroxy-S-oxy-L-cysteine + ATP | generic compartment 1 | 1.8.98.2 | Srx [CG6762] | -
mnxr165929 | ATP + a ribonucleoside 5'-diphosphate ⇌ ADP + a ribonucleoside 5'-triphosphate | generic compartment 1 | 2.7.4.6 | awd;K-pn;CG2210 | -
mnxr166137 | RNA(n) + a ribonucleoside 5'-triphosphate ⇌ RNA(n+1) + diphosphate | generic compartment 1 | 2.7.7.48, 2.7.7.6 | RpI1;RPA1;CG10122 or RpI135;CG4033 or RpII215;CG1554 or RpII140;CG3180 or RpIII128;RP128;CG8344 | -
mnxr166314 | diphosphate + a ribonucleoside 5'-phosphate ⇌ a ribonucleoside 5'-triphosphate + H2O | generic compartment 1 | 3.6.1.9 | CG8891 | -
mnxr165952 | [(1->4)-alpha-D-glucosyl](n) + UDP-alpha-D-glucose ⇌ [(1->4)-alpha-D-glucosyl](n+1) + UDP | generic compartment 1 | 2.4.1.11 | GlyS;CG6904 | -
mnxr165998 | L-seryl-[I-kappa-B protein] + ATP ⇌ O-phospho-L-seryl-[I-kappa-B protein] + ADP | generic compartment 1 | 2.7.11.10 | IKKbeta;DIK;ird5;CG4201 | -
mnxr166009 | L-cysteinyl-[protein] + hexadecanoate ⇌ S-hexadecanoyl-L-cysteinyl-[protein] + H2O | generic compartment 1 | 3.1.2.22 | Ppt1;CG12108 | -
mnxr167195 | L-cysteinyl-[protein] + hexadecanoyl-CoA ⇌ S-hexadecanoyl-L-cysteinyl-[protein] + CoA | generic compartment 1 | 2.3.1.225 | app;CG42318 or Hip14;CG6017 | -
mnxr166021 | tRNA(Phe) + ATP + L-phenylalanine ⇌ diphosphate + AMP + L-Phenylalanyl-tRNA(Phe) | generic compartment 1 | 6.1.1.20 | alpha-PheRS;CG2263 or beta-PheRS;CG5706 or PheRS-m;Aats-phe;Aats-phe-m;Pts;CG13348 | -
mnxr166025 | 3-O-(beta-D-galactosyl-(1->3)-beta-D-galactosyl-(1->4)-beta-D-xylosyl)-L-seryl-[protein] + ATP ⇌ 3-O-(beta-D-galactosyl-(1->3)-beta-D-galactosyl-(1->4)-beta-D-2-O-phosphoxylosyl)-L-seryl-[protein] + ADP | generic compartment 1 | - | CG3631 | -
mnxr166047 | alpha-D-ribose 1-phosphate + a purine nucleobase ⇌ a purine D-ribonucleoside + phosphate | generic compartment 1 | 2.4.2.1 | CG31115 | -
mnxr166114 | a [peptide]-C-terminal amide + glyoxylate ⇌ a [peptide]-C-terminal (2S)-2-hydroxyglycine | generic compartment 1 | 4.3.2.5 | Pal1;CG12130 or Pal2;Pal;CG5472 | -
mnxr166147 | a [peptide]-C-terminal glycine + 2 L-ascorbate + O2 ⇌ a [peptide]-C-terminal (2S)-2-hydroxyglycine + 2 monodehydro-L-ascorbate radical + H2O | generic compartment 1 | 1.14.17.3 | Phm;CG3832 | -
mnxr166233 | ATP + D-hexose ⇌ ADP + D-hexose 6-phosphate | generic compartment 1 | 2.7.1.1 | Hex-t1;Hex;CG33102 or Hex-t2;Hex;CG32849 | -
mnxr166253 | L-seryl-[pyruvate dehydrogenase E1 alpha subunit] + ATP ⇌ O-phospho-L-seryl-[pyruvate dehydrogenase E1 alpha subunit] + ADP | generic compartment 1 | 2.7.11.2 | Pdk;CG8808 | -
mnxr166311 | (RNA)-3'-(3'-phosphooxy-ribonucleotide) + ATP ⇌ (RNA)-3'-(2',3'-cyclophosphooxy)-ribonucleotide + diphosphate + AMP | generic compartment 1 | 6.5.1.4 | Rtca [CG4061] | -
mnxr166329 | 3-O-(beta-D-galactosyl-(1->3)-beta-D-galactosyl-(1->4)-beta-D-xylosyl)-L-seryl-[protein] + UDP-alpha-D-glucuronate ⇌ 3-O-(beta-D-GlcA-(1->3)-beta-D-Gal-(1->3)-beta-D-Gal-(1->4)-beta-D-Xyl)-L-seryl-[protein] + UDP | generic compartment 1 | 2.4.1.135 | GlcAT-P;GLCAT-BSII;CG6207 or GlcAT-S;GLCAT-BSI;CG3881 or GlcAT-I;CG32775 | -
mnxr166351 | N(4)-{beta-D-GlcNAc-(1->2)-alpha-D-Man-(1->3)-[beta-D-GlcNAc-(1->2)-alpha-D-Man-(1->6)]-beta-D-Man-(1->4)-beta-D-GlcNAc-(1->4)-beta-D-GlcNAc}-L-asparaginyl-[protein] + GDP-beta-L-fucose ⇌ N(4)-{beta-D-GlcNAc-(1->2)-alpha-D-Man-(1->3)-[beta-D-GlcNAc-(1->2)-alpha-D-Man-(1->6)]-beta-D-Man-(1->4)-beta-D-GlcNAc-(1->4)-[(1->4)-alpha-L-Fuc]-beta-D-GlcNAc}-L-asparaginyl-[protein] + GDP | generic compartment 1 | 2.4.1.214 | FucTA;CG6869 | -
mnxr166859 | [eIF5A protein]-L-lysine + spermidine ⇌ [eIF5A protein]-deoxyhypusine + propane-1,3-diamine | generic compartment 1 | 2.5.1.46 | Dhps [CG8005] | -
mnxr167256 | adenosine(37) in tRNA + L-threonylcarbamoyladenylate ⇌ N(6)-L-threonylcarbamoyladenosine(37) in tRNA + AMP | generic compartment 1 | 2.3.1.234 | Tcs3;CG4933 or Tcs4 [CG14231] | -
mnxr167556 | a (2E)-enoyl-CoA + H2O2 ⇌ a 2,3-saturated acyl-CoA + O2 | generic compartment 1 | 1.3.3.6 | ACOX1 [CG5009] | -
mnxr168046 | [(1->4)-alpha-D-glucosyl](n) + phosphate ⇌ [(1->4)-alpha-D-glucosyl](n-1) + alpha-D-glucose 1-phosphate | generic compartment 1 | 2.4.1.1 | GlyP;Glp1;CG7254 | -
mnxr168156 | 1,2-di-(9Z-octadecenoyl)-sn-glycero-3-phospho-(1'-sn-glycerol) + phosphate ⇌ 1,2-di-(9Z-octadecenoyl)-sn-glycero-3-phospho-(1'-sn-glycerol-3'-phosphate) + H2O | generic compartment 1 | - | PTPMT1;Plip;CG10371 | -
mnxr168157 | 1,2-dioctanoyl-sn-glycero-3-phospho-(1D-myo-inositol) + phosphate ⇌ 1,2-dioctanoyl-sn-glycero-3-phospho-(1D-myo-inositol-5-phosphate) + H2O | generic compartment 1 | - | PTPMT1;Plip;CG10371 | -
mnxr168160 | a 1-acyl-2-hexanoyl-sn-glycero-3-phospho-(1D-myo-inositol) + phosphate ⇌ a 1-acyl-2-hexanoyl-sn-glycero-3-phospho-(1D-myo-inositol-5-phosphate) + H2O | generic compartment 1 | - | PTPMT1;Plip;CG10371 | -
mnxr168179 | uridine(55) in tRNA ⇌ pseudouridine(55) in tRNA | generic compartment 1 | 5.4.99.25 | Pus10;CG3709 | -
mnxr168190 | 1,2-dibutyryl-sn-glycero-3-phospho-(1D-myo-inositol) + phosphate ⇌ 1,2-dibutyryl-sn-glycero-3-phospho-(1D-myo-inositol-5-phosphate) + H2O | generic compartment 1 | - | PTPMT1;Plip;CG10371 | -
mnxr168404 | 1-hexadecanoyl-2-(9Z,12Z-octadecadienoyl)-sn-glycero-3-phosphocholine + 1'-[1,2-di-(9Z,12Z-octadecadienoyl)-sn-glycero-3-phospho]-3'-[1-(9Z,12Z-octadecadienoyl)-sn-glycero-3-phospho]-glycerol ⇌ 1-hexadecanoyl-sn-glycero-3-phosphocholine + 1',3'-bis-[1,2-di-(9Z,12Z-octadecadienoyl)-sn-glycero-3-phospho]-glycerol | generic compartment 1 | - | Taz;CG8766 | -
mnxr168405 | 1-hexadecanoyl-2-(9Z,12Z-octadecadienoyl)-sn-glycero-3-phosphocholine + 1'-[1,2-di-(9Z,12Z-octadecadienoyl)-sn-glycero-3-phospho]-3'-[2-(9Z,12Z-octadecadienoyl)-sn-glycero-3-phospho]-glycerol ⇌ 1-hexadecanoyl-sn-glycero-3-phosphocholine + 1',3'-bis-[1,2-di-(9Z,12Z-octadecadienoyl)-sn-glycero-3-phospho]-glycerol | generic compartment 1 | - | Taz;CG8766 | -
mnxr168406 | 1-hexadecanoyl-sn-glycero-3-phosphocholine + 1,2-di-(9Z-hexadecenoyl)-sn-glycero-3-phosphocholine ⇌ 1-(9Z-hexadecenoyl)-sn-glycero-3-phosphocholine + 1-hexadecanoyl-2-(9Z-hexadecenoyl)-sn-glycero-3-phosphocholine | generic compartment 1 | - | Taz;CG8766 | -
mnxr168407 | 1-hexadecanoyl-sn-glycero-3-phosphocholine + 1,2-dioctadecanoyl-sn-glycero-3-phosphocholine ⇌ 1-hexadecanoyl-2-octadecanoyl-sn-glycero-3-phosphocholine + 1-octadecanoyl-sn-glycero-3-phosphocholine | generic compartment 1 | - | Taz;CG8766 | -
mnxr168408 | 1-hexadecanoyl-sn-glycero-3-phosphocholine + 1,2-di-(9Z-octadecenoyl)-sn-glycero-3-phosphocholine ⇌ 1-hexadecanoyl-2-(9Z-octadecenoyl)-sn-glycero-3-phosphocholine + 1-(9Z-octadecenoyl)-sn-glycero-3-phosphocholine | generic compartment 1 | - | Taz;CG8766 | -
mnxr168409 | 1-hexadecanoyl-2-(9Z,12Z-octadecadienoyl)-sn-glycero-3-phosphocholine + 1-hexadecanoyl-sn-glycero-3-phosphoethanolamine ⇌ 1-hexadecanoyl-sn-glycero-3-phosphocholine + 1-hexadecanoyl-2-(9Z,12Z-octadecadienoyl)-sn-glycero-3-phosphoethanolamine | generic compartment 1 | - | Taz;CG8766 | -
mnxr168410 | 1-hexadecanoyl-2-(9Z,12Z-octadecadienoyl)-sn-glycero-3-phosphocholine + 1-hexadecanoyl-sn-glycero-3-phosphate ⇌ 1-hexadecanoyl-sn-glycero-3-phosphocholine + 1-hexadecanoyl-2-(9Z,12Z-octadecadienoyl)-sn-glycero-3-phosphate | generic compartment 1 | - | Taz;CG8766 | -
mnxr168411 | 1-hexadecanoyl-2-(9Z,12Z-octadecadienoyl)-sn-glycero-3-phosphocholine + 1-hexadecanoyl-sn-glycero-3-phospho-(1'-sn-glycerol) ⇌ 1-hexadecanoyl-sn-glycero-3-phosphocholine + 1-hexadecanoyl-2-(9Z,12Z-octadecadienoyl)-sn-glycero-3-phospho-(1'-sn-glycerol) | generic compartment 1 | - | Taz;CG8766 | -
mnxr194348 | 1-hexadecanoyl-2-(9Z,12Z-octadecadienoyl)-sn-glycero-3-phosphocholine + 1-(9Z-octadecenoyl)-sn-glycero-3-phosphate ⇌ 1-hexadecanoyl-sn-glycero-3-phosphocholine + 1-(9Z)-octadecenoyl-2-(9Z,12Z)-octadecadienoyl-sn-glycero-3-phosphate | generic compartment 1 | - | Taz;CG8766 | -
mnxr194349 | a tri-(9Z,12Z-octadecadienoyl)-monolysocardiolipin + 1-hexadecanoyl-2-(9Z,12Z-octadecadienoyl)-sn-glycero-3-phosphoethanolamine ⇌ 1-hexadecanoyl-sn-glycero-3-phosphoethanolamine + 1',3'-bis-[1,2-di-(9Z,12Z-octadecadienoyl)-sn-glycero-3-phospho]-glycerol | generic compartment 1 | - | Taz;CG8766 | -
mnxr168529 | a 4-hydroxy-3-all-trans-polyprenylbenzoate + diphosphate ⇌ an all-trans-polyprenyl diphosphate + 4-hydroxybenzoate | generic compartment 1 | 2.5.1.39 | Coq2;CG9613 | -
mnxr168649 | [Wnt protein]-L-serine + (9Z)-hexadecenoyl-CoA ⇌ [Wnt protein]-O-(9Z)-hexadecenoyl-L-serine + CoA | generic compartment 1 | 2.3.1.250 | por;porc;CG6205 | -
mnxr168650 | [Wnt protein]-L-serine + (9Z)-hexadecenoate ⇌ [Wnt protein]-O-(9Z)-hexadecenoyl-L-serine + H2O | generic compartment 1 | 3.1.1.98 | Notum;wf;CG13076 | -
mnxr168760 | CMP + an N-acylsphing-4-enine 1-phosphoethanolamine ⇌ CDP-ethanolamine + an N-acylsphing-4-enine | generic compartment 1 | 2.7.8.n3 | Cpes;CG4585 | -
mnxr165586 | an N-acylsphing-4-enine + D-glucose ⇌ a beta-D-glucosyl-(1<->1')-N-acylsphing-4-enine + H2O | generic compartment 1 | 3.2.1.45 | CG33090 | -
mnxr166011 | an N-acylsphing-4-enine + phosphocholine ⇌ a sphingomyelin + H2O | generic compartment 1 | 3.1.4.12 | nSMase;CG12034 | -
mnxr169196 | a uridine in RNA ⇌ a pseudouridine in RNA | generic compartment 1 | - | Nop60B;mfl;CG3333 | -
mnxr169267 | D-alanine + N-acetyl-D-glucosaminyl-N-acetylmuramoyl-L-alanyl-D-glutamyl-6-carboxy-L-lysyl ⇌ N-acetyl-D-glucosaminyl-N-acetylmuramoyl-L-alanyl-D-glutamyl-6-carboxy-L-lysyl-D-alanine + H2O | generic compartment 1 | 3.4.17.13 | PGRP-SA;seml;CG11709 | -
mnxr169594 | adenosine(37) in tRNA(Ala) + H2O ⇌ inosine(37) in tRNA(Ala) + NH4(+) | generic compartment 1 | 3.5.4.34 | Adat1;adat;CG16889 | -
mnxr169543 | N-terminal L-glutamyl-[protein] + NH4(+) ⇌ N-terminal L-glutaminyl-[protein] + H2O | generic compartment 1 | 3.5.1.122 | tun;CG8253 | -
mnxr170522 | CO2 + 3,4-dihydroxyphenylacetaldehyde + NH4(+) + H2O2 ⇌ H(+) + L-dopa + O2 + H2O | generic compartment 1 | 4.1.1.107 | amd;l(2)amd;CG10501 | -
mnxr169674 | hexadecanoyl-CoA + dopamine ⇌ N-hexadecanoyl-dopamine + H(+) + CoA | generic compartment 1 | - | AANATL2;aaNAT2;CG9486 or AANAT1;Dat;NAT1;CG3318 | -
mnxr169675 | (9Z)-octadecenoyl-CoA + dopamine ⇌ H(+) + N-(9Z-octadecanoyl)-dopamine + CoA | generic compartment 1 | - | AANATL2;aaNAT2;CG9486 or AANAT1;Dat;NAT1;CG3318 | -
mnxr169676 | hexadecanoyl-CoA + serotonin ⇌ N-hexadecanoyl-serotonin + H(+) + CoA | generic compartment 1 | - | AANATL2;aaNAT2;CG9486 or AANAT1;Dat;NAT1;CG3318 | -
mnxr169678 | (9Z)-octadecenoyl-CoA + serotonin ⇌ N-(9Z-octadecenoyl)-serotonin + H(+) + CoA | generic compartment 1 | - | AANATL2;aaNAT2;CG9486 or AANAT1;Dat;NAT1;CG3318 | -
mnxr169679 | (5Z,8Z,11Z,14Z)-eicosatetraenoyl-CoA + serotonin ⇌ H(+) + N-[(5Z,8Z,11Z,14Z)-eicosatetraenoyl]-serotonin + CoA | generic compartment 1 | - | AANATL2;aaNAT2;CG9486 or AANAT1;Dat;NAT1;CG3318 | -
mnxr169680 | octadecanoyl-CoA + serotonin ⇌ N-octadecanoyl-serotonin + H(+) + CoA | generic compartment 1 | - | AANATL2;aaNAT2;CG9486 or AANAT1;Dat;NAT1;CG3318 | -
mnxr169827 | ADP-ribose + [(1''->2')-ADP-alpha-D-ribose]n-1 ⇌ [(1''->2')-ADP-alpha-D-ribose]n + H2O | generic compartment 1 | 3.2.1.143 | Parg;CG2864 | -
mnxr170128 | glycyl-tRNA(Ala) + H2O ⇌ tRNA(Ala) + glycine | generic compartment 1 | 3.1.1.96 | Dtd;CG18643 | -
mnxr165773 | tRNA(Gly) + glycine + ATP ⇌ diphosphate + AMP + Glycyl-tRNA(Gly) | generic compartment 1 | 6.1.1.14 | GlyRS;aaRS(Gly);Aat-gly;Aats-gly;gars;GRS;team;CG6778 | -
mnxr170163 | L-threonyl-[tau protein] + ATP ⇌ O-phospho-L-threonyl-[tau protein] + ADP | generic compartment 1 | 2.7.11.26 | gskt;CG31003 | -
mnxr170254 | L-tyrosyl-[protein] + ATP ⇌ O-(5'-adenylyl)-L-tyrosyl-[protein] + diphosphate | generic compartment 1 | 2.7.7.n1 | Fic;CG9523 | -
mnxr170284 | tRNA + an N-acyl-L-amino acid ⇌ N-acyl-L-alpha-aminoacyl-tRNA + H2O | generic compartment 1 | 3.1.1.29 | CG1307 | -
mnxr170312 | 5'-end ribonucleotide-tRNA(His) + GTP + ATP + H2O ⇌ a 5'-phospho-guanosine-ribonucleotide-tRNA(His) + 2 diphosphate + AMP | generic compartment 1 | 2.7.7.79 | THG;l(2)35Bc;CG4103 | -
mnxr170620 | N(4)-(alpha-D-Man-(1->2)-alpha-D-Man-(1->2)-alpha-D-Man-(1->3)-[alpha-D-Man-(1->2)-alpha-D-Man-(1->3)-[alpha-D-Man-(1->2)-alpha-D-Man-(1->6)]-alpha-D-Man-(1->6)]-beta-D-Man-(1->4)-beta-D-GlcNAc-(1->4)-alpha-D-GlcNAc)-L-asparaginyl-[protein] (N-glucan mannose isomer 9A1,2,3B1,2,3) + 4 H2O ⇌ N(4)-(alpha-D-Man-(1->3)-[alpha-D-Man-(1->3)-[alpha-D-Man-(1->6)]-alpha-D-Man-(1->6)]-beta-D-Man-(1->4)-beta-D-GlcNAc-(1->4)-beta-D-GlcNAc)-L-asparaginyl-[protein] (N-glucan mannose isomer 5A1,2) + 4 beta-D-mannose | generic compartment 1 | 3.2.1.113 | alpha-Man-Ia;alpha-man-1;mas-1;CG32684 | -
mnxr170625 | N(4)-(alpha-D-Man-(1->2)-alpha-D-Man-(1->2)-alpha-D-Man-(1->3)-[alpha-D-Man-(1->3)-[alpha-D-Man-(1->2)-alpha-D-Man-(1->6)]-alpha-D-Man-(1->6)]-beta-D-Man-(1->4)-beta-D-GlcNAc-(1->4)-alpha-D-GlcNAc)-L-asparaginyl-[protein] (N-glucan mannose isomer 8A1,2,3B1,3) + 3 H2O ⇌ N(4)-(alpha-D-Man-(1->3)-[alpha-D-Man-(1->3)-[alpha-D-Man-(1->6)]-alpha-D-Man-(1->6)]-beta-D-Man-(1->4)-beta-D-GlcNAc-(1->4)-beta-D-GlcNAc)-L-asparaginyl-[protein] (N-glucan mannose isomer 5A1,2) + 3 beta-D-mannose | generic compartment 1 | 3.2.1.113 | alpha-Man-Ia;alpha-man-1;mas-1;CG32684 | -
mnxr170630 | N(4)-{beta-D-GlcNAc-(1->2)-alpha-D-Man-(1->3)-[alpha-D-Man-(1->3)-[alpha-D-Man-(1->6)]-alpha-D-Man-(1->6)]-beta-D-Man-(1->4)-beta-D-GlcNAc-(1->4)-beta-D-GlcNAc}-L-asparaginyl-[protein] + 2 H2O ⇌ N(4)-{beta-D-GlcNAc-(1->2)-alpha-D-Man-(1->3)-[alpha-D-Man-(1->6)]-beta-D-Man-(1->4)-beta-D-GlcNAc-(1->4)-beta-D-GlcNAc}-L-asparaginyl-[protein] + 2 alpha-D-mannopyranose | generic compartment 1 | 3.2.1.114 | alpha-Man-IIa;GmII;CG18802 | -
mnxr171062 | N(6)-acetyl-L-lysyl-[histone] + H2O ⇌ L-lysyl-[histone] + acetate | generic compartment 1 | 3.5.1.98 | HDAC1;Rpd3;CG7471 | -
mnxr171577 | a 5'-end phospho-ribonucleoside in mRNA + (N(7)-methyl 5'-triphospho-guanosine)-adenosine ⇌ a 5'-end (N(7)-methyl 5'-triphosphoguanosine)-adenosine-phospho-ribonucleoside in mRNA + H2O | generic compartment 1 | - | Rai1 [CG9125] | -
mnxr171578 | a 5'-end phospho-ribonucleoside in mRNA + (N(7)-methyl 5'-triphospho-guanosine)-guanosine ⇌ a 5'-end (N(7)-methyl 5'-triphosphoguanosine)-guanosine-phospho-ribonucleoside in mRNA + H2O | generic compartment 1 | - | Rai1 [CG9125] | -
mnxr171637 | N(4)-(alpha-D-Man-(1->2)-alpha-D-Man-(1->2)-alpha-D-Man-(1->3)-[alpha-D-Man-(1->2)-alpha-D-Man-(1->3)-[alpha-D-Man-(1->2)-alpha-D-Man-(1->6)]-alpha-D-Man-(1->6)]-beta-D-Man-(1->4)-beta-D-GlcNAc-(1->4)-alpha-D-GlcNAc)-L-asparaginyl-[protein] (N-glucan mannose isomer 9A1,2,3B1,2,3) + UDP-alpha-D-glucose ⇌ N(4)-(alpha-D-Glc-(1->3)-alpha-D-Man-(1->2)-alpha-D-Man-(1->2)-alpha-D-Man-(1->3)-[alpha-D-Man-(1->2)-alpha-D-Man-(1->3)-[alpha-D-Man-(1->2)-alpha-D-Man-(1->6)]-alpha-D-Man-(1->6)]-beta-D-Man-(1->4)-beta-D-GlcNAc-(1->4)-alpha-D-GlcNAc)-L-asparaginyl-[protein] + UDP | generic compartment 1 | - | Uggt;GT;UGGG;Ugt;CG6850 | -
mnxr189803 | a 1,2-diacyl-sn-glycero-3-phospho-(1D-myo-inositol-3-phosphate) + ATP ⇌ a 1,2-diacyl-sn-glycero-3-phospho-(1D-myo-inositol-3,5-bisphosphate) + ADP | generic compartment 1 | 2.7.1.150 | fab1;CG6355 | -
mnxr194568 | butanoyl-CoA + tyramine ⇌ N-butanoyltyramine + H(+) + CoA | generic compartment 1 | - | AANATL2;aaNAT2;CG9486 or AANAT1;Dat;NAT1;CG3318 | -
mnxr194569 | hexanoyl-CoA + tyramine ⇌ N-hexanoyltyramine + H(+) + CoA | generic compartment 1 | - | AANAT1;Dat;NAT1;CG3318 | -
mnxr194570 | butanoyl-CoA + serotonin ⇌ H(+) + N-butanoylserotonin + CoA | generic compartment 1 | - | AANATL2;aaNAT2;CG9486 | -
mnxr194631 | phospho-5'-(DNA) + (DNA)-3'-(deoxyribonucleoside 5'-phosphate)-(2,3-dehydro-2,3-deoxyribose 5'-phosphate) ⇌ (DNA)-(deoxyribonucleoside 5'-phosphate)-(deoxyribose 5'-phosphate)-(deoxyribonucleoside 5'-phosphate) | generic compartment 1 | 4.2.99.18 | Ogg1;CG1795 | -
reac80699395 | [protein]-peptidylproline (omega=0) ⇌ [protein]-peptidylproline (omega=180) | generic compartment 1 | - | ninaA;CG3966 or dod;CG17051 or Fkbp12;FK506-bp2;CG11001 or FK506-bp1;FKBP39;CG6226 or Fkbp59;CG4535 or Cyp1;Cyp-1;CG9916 or cyp33;CG4886 | -
mnxr165394 | an N-terminal L-alpha-aminoacyl-[protein] + L-Arginyl-tRNA(Arg) ⇌ N-terminal L-arginyl-L-amino acid-[protein] + tRNA(Arg) | generic compartment 1 | 2.3.2.8 | Ate1;CG9204 | -
mnxr166084 | tRNA(Arg) + ATP + L-arginine ⇌ diphosphate + AMP + L-Arginyl-tRNA(Arg) | generic compartment 1 | 6.1.1.19 | ArgRS;Aats-arg;CG9020 | -
mnxr165831 | L-tyrosyl-[protein] + 3'-phosphoadenylyl sulfate ⇌ O-sulfo-L-tyrosine-[protein] + adenosine 3',5'-bisphosphate | generic compartment 1 | 2.8.2.20 | Tpst;Tango13;CG32632 | -
mnxr166180 | N-sulfo-alpha-D-glucosaminyl-[heparan sulfate](n) + adenosine 3',5'-bisphosphate ⇌ alpha-D-glucosaminyl-[heparan sulfate](n) + 3'-phosphoadenylyl sulfate | generic compartment 1 | 2.8.2.8 | sfl;CG8339 | -